Cardiolipin Biosynthesis CL(16:0/18:1(11Z)/16:1(9Z)/16:1(9Z)) (SMP0092626, PW093647)

Organism: Rattus norvegicus
Category: Metabolite Pathway / Metabolic

Description
Cardiolipin (CL) is an important component of the inner mitochondrial membrane where it constitutes about 20% of the total lipid composition. It is essential for the optimal function of numerous enzymes that are involved in mitochondrial energy metabolism (Wikipedia). Cardiolipin biosynthesis occurs mainly in the mitochondria, but there also exists an alternative synthesis route for CDP-diacylglycerol that takes place in the endoplasmic reticulum. This second route may supplement this pathway. All membrane-localized enzymes are coloured dark green in the image. First, dihydroxyacetone phosphate (or glycerone phosphate) from glycolysis is used by the cytosolic enzyme glycerol-3-phosphate dehydrogenase [NAD(+)] to synthesize sn-glycerol 3-phosphate. Second, the mitochondrial outer membrane enzyme glycerol-3-phosphate acyltransferase esterifies an acyl-group to the sn-1 position of sn-glycerol 3-phosphate to form 1-acyl-sn-glycerol 3-phosphate (lysophosphatidic acid or LPA). Third, the enzyme 1-acyl-sn-glycerol-3-phosphate acyltransferase converts LPA into phosphatidic acid (PA or 1,2-diacyl-sn-glycerol 3-phosphate) by esterifying an acyl-group to the sn-2 position of the glycerol backbone. PA is then transferred to the inner mitochondrial membrane to continue cardiolipin synthesis. Fourth, magnesium-dependent phosphatidate cytidylyltransferase catalyzes the conversion of PA into CDP-diacylglycerol. Fifth, CDP-diacylglycerol--glycerol-3-phosphate 3-phosphatidyltransferase synthesizes phosphatidylglycerophosphate (PGP). Sixth, phosphatidylglycerophosphatase and protein-tyrosine phosphatase dephosphorylates PGP to form phosphatidylglycerol (PG). Last, cardiolipin synthase catalyzes the synthesis of cardiolipin by transferring a phosphatidyl group from a second CDP-diacylglycerol to PG. It requires a divalent metal cation cofactor.

Reactions
1. NADH + Dihydroxyacetone phosphate + Hydrogen Ion => NAD + Glycerol 3-phosphate; catalyst: Glycerol-3-phosphate dehydrogenase [NAD(+)], cytoplasmic (Gpd1l)
2. Palmityl-CoA + Glycerol 3-phosphate => Coenzyme A + LPA(16:0/0:0); catalyst: Glycerol-3-phosphate acyltransferase 2, mitochondrial (Gpat2)
3. LPA(16:0/0:0) + cis-Vaccenoyl-CoA => Coenzyme A + PA(16:0/18:1(11Z)); catalyst: 1-acylglycerol-3-phosphate O-acyltransferase 1
4. Transport: PA(16:0/18:1(11Z)) [Mitochondrial Outer Membrane] => PA(16:0/18:1(11Z)) [Mitochondrial Inner Membrane]
5. Cytidine triphosphate + PA(16:0/18:1(11Z)) => CDP-DG(16:0/18:1(11Z)) + Pyrophosphate; catalyst: Phosphatidate cytidylyltransferase (Cds2); EC 2.7.7.41
6. CDP-DG(16:0/18:1(11Z)) + Glycerol 3-phosphate => Cytidine monophosphate + PGP(16:0/18:1(11Z)); catalyst: CDP-diacylglycerol--glycerol-3-phosphate 3-phosphatidyltransferase (Pgs1); EC 2.7.8.5
7. Water + PGP(16:0/18:1(11Z)) => PG(16:0/18:1(11Z)) + Phosphate; catalyst: Phosphatidylglycerophosphatase and protein-tyrosine phosphatase 1 (Ptpmt1)
8. CDP-DG(16:1(9Z)/16:1(9Z)) + PG(16:0/18:1(11Z)) => Cytidine monophosphate + CL(16:0/18:1(11Z)/16:1(9Z)/16:1(9Z)); catalyst: Cardiolipin synthase (CMP-forming) (Crls1)

Linked pathways
Glycolysis via Dihydroxyacetone phosphate

Proteins
Phosphatidate cytidylyltransferase (Cds2, G3V8W2); Phosphatidylglycerophosphatase and protein-tyrosine phosphatase 1 (Ptpmt1, G3V7B6); CDP-diacylglycerol--glycerol-3-phosphate 3-phosphatidyltransferase (Pgs1, D4A5W8); Cardiolipin synthase (CMP-forming) (Crls1, Q5U2V5); Glycerol-3-phosphate dehydrogenase [NAD(+)] (Gpd1l, D3ZAP9); Glycerol-3-phosphate acyltransferase 2, mitochondrial (Gpat2, D3ZI76); 1-acylglycerol-3-phosphate O-acyltransferase 1

Metabolites
CDP-DG(16:0/18:1(11Z)); CDP-DG(16:1(9Z)/16:1(9Z)); CL(16:0/18:1(11Z)/16:1(9Z)/16:1(9Z)); Coenzyme A; Cytidine monophosphate; Cytidine triphosphate; Dihydroxyacetone phosphate; Glycerol 3-phosphate; Hydrogen Ion; LPA(16:0/0:0); NAD; NADH; PA(16:0/18:1(11Z)); PG(16:0/18:1(11Z)); PGP(16:0/18:1(11Z)); Palmityl-CoA; Phosphate; Pyrophosphate; Water; cis-Vaccenoyl-CoA

References
PMID 15057822, PMID 22673903, PMID 15489334, PMID 15632090